Organism: Homo sapiens
Category: Metabolic

## Description
A triglyceride (TG, triacylglycerol, TAG, or triacylglyceride) is an ester derived from glycerol and three fatty acids. Triglycerides are the main constituents of body fat in humans and other animals, as well as vegetable fat. They are also present in the blood to enable the bidirectional transference of adipose fat and blood glucose from the liver, and are a major component of human skin oils. (Wikipedia) De novo biosynthesis of triglycerides is also known as the phosphatidic acid pathway, and it is mainly associated with the liver and adipose tissue. All membrane-localized enzymes are coloured dark green in the image. First, dihydroxyacetone phosphate (or glycerone phosphate) from glycolysis is used by the cytosolic enzyme glycerol-3-phosphate dehydrogenase [NAD(+)] to synthesize sn-glycerol 3-phosphate. Second, the mitochondrial outer membrane enzyme glycerol-3-phosphate acyltransferase esterifies an acyl-group to the sn-1 position of sn-glycerol 3-phosphate to form 1-acyl-sn-glycerol 3-phosphate (lysophosphatidic acid or LPA). The next three steps are localized to the endoplasmic reticulum membrane. The enzyme 1-acyl-sn-glycerol-3-phosphate acyltransferase converts LPA into phosphatidic acid (1,2-diacyl-sn-glycerol 3-phosphate) by esterifying an acyl-group to the sn-2 position of the glycerol backbone. Next, magnesium-dependent phosphatidate phosphatase catalyzes the conversion of phosphatidic acid into diacylglycerol. Last, the enzyme diacylglycerol O-acyltransferase synthesizes triacylglycerol from diacylglycerol and a fatty acyl-CoA.

## Proteins
Glycerol-3-phosphate acyltransferase 1, mitochondrial (GPAM, Q9HCL2); Glycerol-3-phosphate dehydrogenase [NAD(+)], cytoplasmic (GPD1, P21695); 1-acyl-sn-glycerol-3-phosphate acyltransferase alpha (AGPAT1, Q99943); Diacylglycerol O-acyltransferase 1 (DGAT1, O75907); Phosphatidate phosphatase LPIN1 (LPIN1, Q14693)

## Metabolites
Coenzyme A; DG(i-24:0/i-21:0/0:0); Dihydroxyacetone phosphate; Glycerol 3-phosphate; Hydrogen Ion; Isoheneicosanoyl-CoA; Isotetracosanoyl-CoA; LPA(i-24:0/0:0); NAD; NADH; PA(i-24:0/i-21:0); Pentadecanoyl-CoA; Phosphate; TG(i-24:0/i-21:0/15:0); Water

## Steps
1. NADH + Dihydroxyacetone phosphate + Hydrogen Ion => NAD + Glycerol 3-phosphate; catalysed by Glycerol-3-phosphate dehydrogenase [NAD(+)], cytoplasmic (GPD1)
2. Isotetracosanoyl-CoA + Glycerol 3-phosphate => Coenzyme A + LPA(i-24:0/0:0); catalysed by Glycerol-3-phosphate acyltransferase 1, mitochondrial (GPAM)
3. Isoheneicosanoyl-CoA + LPA(i-24:0/0:0) => Coenzyme A + PA(i-24:0/i-21:0); catalysed by 1-acyl-sn-glycerol-3-phosphate acyltransferase alpha (AGPAT1)
4. PA(i-24:0/i-21:0) + Water => DG(i-24:0/i-21:0/0:0) + Phosphate; catalysed by Phosphatidate phosphatase LPIN1 (LPIN1)
5. DG(i-24:0/i-21:0/0:0) + Pentadecanoyl-CoA => Coenzyme A + TG(i-24:0/i-21:0/15:0); catalysed by Diacylglycerol O-acyltransferase 1 (DGAT1)

## Linked pathways
Glycolysis via Dihydroxyacetone phosphate

## References
PMID 18238778, PMID 21873652, PMID 16214399, PMID 8944226, PMID 24549054, PMID 7772607, PMID 14702039, PMID 17974005

Pathway: De Novo Triacylglycerol Biosynthesis TG(i-24:0/i-21:0/15:0) (SMP0043238, PW044142)